Vancomycin resistance - Streptococcus agalactiae NGBS572
KEGG pathway sagg01502
Organism: Streptococcus agalactiae NGBS572 (Prokaryotes > Bacteria > Bacilli > Streptococcus)
Projected from a reference pathway through KEGG orthologs, so not all of it need apply to this organism.
Class: Human Diseases > Drug resistance: antimicrobial

Vancomycin (VCM) is a glycopeptide antibiotic agent that inhibits the synthesis of peptidolgycan in the production of bacterial cell walls. It is active in most Gram-positive bacteria and acts by binding to the D-Ala-D-Ala C-terminus of pentapeptide, thus blocking the addition of subunits to the peptidoglycan backbone. The resistance to VCM was first described among enterococci in the late 1980s in Europe. Subsequently, vancomycin-resistant enteococci (VRE) have been observed in many countries. The genes encoding resistance are carried on plasmids that can tranfer themselves from cell to cell and on tranponsons that can jump from plamids to the chromosome. Up to now, at least six resistance operon types are characterized, namely VanA, VanB, VanC, VanD, VanE and VanG. The VanA and VanB operons are detected on plasmids or in the chromosome, whereas the rest are found in the chromosome. In addition, Streptomyces, which is non-pathogenic, non-glycopeptide-producing actinomycete, also shows high-level resistance to VCM. In Streptomyces, novel genes (vanK and vanJ) are characterized with no counterparts found in the resistance clusters of pathogenic bacteria. The expression of vancomycin resistance pathway is induced by the VanS-VanR two component system, and D-Ala-D-Lac or D-Ala-D-Ser dipsipeptides are formed in place of D-Ala-D-Ala dipeptide. Thus, VCM cannot bind to pentadepsipeptide[D-Lac] or pentadepsipeptide[D-Ser]. The D-Ala-D-Lac variation shows high levels of resistance to VCM, especially in VanA type, wheras the D-Ala-D-Ser variation shows low levels of resistance. The modified pepidoglycan can interact with cross-linking enzymes (PBPs), thus cell wall is successfully formed.

## Genes
* EN73_04275: D-alanine--D-alanine ligase [K01921; EC 6.3.2.4]
* EN73_08250: alanine racemase [K01775; EC 5.1.1.1]
* EN73_04280: UDP-N-acetylmuramoyl-tripeptide--D-alanyl-D-alanine ligase [K01929; EC 6.3.2.10]
* EN73_01725: phospho-N-acetylmuramoyl-pentapeptide-transferase [K01000; EC 2.7.8.13]
* EN73_02845: UDP-diphospho-muramoylpentapeptide beta-N-acetylglucosaminyltransferase [K02563; EC 2.4.1.227]
* EN73_00710: D-alanyl-D-alanine carboxypeptidase [K07260; EC 3.4.17.14]
* EN73_06640: choline-binding protein [K07260; EC 3.4.17.14]
